One subsystem of Path2Models BMID000000140313, a genome-scale metabolic model of Streptomyces bingchenggensis (strain BCW-1): 10 reactions and 26 genes.
The model assigns no subsystems; reactions are grouped by the KEGG pathway of their KEGG reaction, so a group may be only a fragment of its pathway. Arrows are two-way because the pipeline did not curate directions.

reaction | equation | compartment | EC | gene rule | PMID
R07890 | H(+) + NADH(2-) + OPC8-3-ketoacyl-CoA <-> OPC8-3-hydroxyacyl-CoA + NAD(+) | intracellular | 1.1.1.211, 1.1.1.35 | MetaCyc_GHKA_1378_MONOMER or MetaCyc_GHKA_2524_MONOMER or MetaCyc_GHKA_3788_MONOMER or MetaCyc_GHKA_5469_MONOMER or MetaCyc_GHKA_9930_MONOMER | -
R07889 | H2O + OPC8-trans-2-enoyl-CoA <-> OPC8-3-hydroxyacyl-CoA | intracellular | 4.2.1.17, 4.2.1.74 | MetaCyc_GHKA_1089_MONOMER or MetaCyc_GHKA_1674_MONOMER or MetaCyc_GHKA_1732_MONOMER or MetaCyc_GHKA_2637_MONOMER or MetaCyc_GHKA_3221_MONOMER or MetaCyc_GHKA_3679_MONOMER or MetaCyc_GHKA_4110_MONOMER or MetaCyc_GHKA_4601_MONOMER or MetaCyc_GHKA_4625_MONOMER or MetaCyc_GHKA_4899_MONOMER or MetaCyc_GHKA_6368_MONOMER or MetaCyc_GHKA_8232_MONOMER or MetaCyc_GHKA_8733_MONOMER or MetaCyc_GHKA_9921_MONOMER or MetaCyc_GHKA_9929_MONOMER | -
R07894 | H(+) + NADH(2-) + OPC6-3-ketoacyl-CoA <-> OPC6-3-hydroxyacyl-CoA + NAD(+) | intracellular | 1.1.1.211, 1.1.1.35 | MetaCyc_GHKA_1378_MONOMER or MetaCyc_GHKA_2524_MONOMER or MetaCyc_GHKA_3788_MONOMER or MetaCyc_GHKA_5469_MONOMER or MetaCyc_GHKA_9930_MONOMER | -
R07893 | H2O + OPC6-trans-2-enoyl-CoA <-> OPC6-3-hydroxyacyl-CoA | intracellular | 4.2.1.17, 4.2.1.74 | MetaCyc_GHKA_1089_MONOMER or MetaCyc_GHKA_1674_MONOMER or MetaCyc_GHKA_1732_MONOMER or MetaCyc_GHKA_2637_MONOMER or MetaCyc_GHKA_3221_MONOMER or MetaCyc_GHKA_3679_MONOMER or MetaCyc_GHKA_4110_MONOMER or MetaCyc_GHKA_4601_MONOMER or MetaCyc_GHKA_4625_MONOMER or MetaCyc_GHKA_4899_MONOMER or MetaCyc_GHKA_6368_MONOMER or MetaCyc_GHKA_8232_MONOMER or MetaCyc_GHKA_8733_MONOMER or MetaCyc_GHKA_9921_MONOMER or MetaCyc_GHKA_9929_MONOMER | -
R07898 | H(+) + NADH(2-) + OPC4-3-ketoacyl-CoA <-> OPC4-3-hydroxyacyl-CoA + NAD(+) | intracellular | 1.1.1.211, 1.1.1.35 | MetaCyc_GHKA_1378_MONOMER or MetaCyc_GHKA_2524_MONOMER or MetaCyc_GHKA_3788_MONOMER or MetaCyc_GHKA_5469_MONOMER or MetaCyc_GHKA_9930_MONOMER | -
R07897 | H2O + OPC4-trans-2-enoyl-CoA <-> OPC4-3-hydroxyacyl-CoA | intracellular | 4.2.1.17, 4.2.1.74 | MetaCyc_GHKA_1089_MONOMER or MetaCyc_GHKA_1674_MONOMER or MetaCyc_GHKA_1732_MONOMER or MetaCyc_GHKA_2637_MONOMER or MetaCyc_GHKA_3221_MONOMER or MetaCyc_GHKA_3679_MONOMER or MetaCyc_GHKA_4110_MONOMER or MetaCyc_GHKA_4601_MONOMER or MetaCyc_GHKA_4625_MONOMER or MetaCyc_GHKA_4899_MONOMER or MetaCyc_GHKA_6368_MONOMER or MetaCyc_GHKA_8232_MONOMER or MetaCyc_GHKA_8733_MONOMER or MetaCyc_GHKA_9921_MONOMER or MetaCyc_GHKA_9929_MONOMER | -
R07891 | CoA + OPC8-3-ketoacyl-CoA <-> acetyl-CoA(4-) + OPC6-CoA | intracellular | 2.3.1.16 | MetaCyc_GHKA_5578_MONOMER or MetaCyc_GHKA_7345_MONOMER or MetaCyc_GHKA_8732_MONOMER | -
R07895 | CoA + OPC6-3-ketoacyl-CoA <-> acetyl-CoA(4-) + OPC4-CoA | intracellular | 2.3.1.16 | MetaCyc_GHKA_5578_MONOMER or MetaCyc_GHKA_7345_MONOMER or MetaCyc_GHKA_8732_MONOMER | -
R07899 | CoA + OPC4-3-ketoacyl-CoA <-> acetyl-CoA(4-) + jasmonoyl-CoA | intracellular | 2.3.1.16 | MetaCyc_GHKA_5578_MONOMER or MetaCyc_GHKA_7345_MONOMER or MetaCyc_GHKA_8732_MONOMER | -
R07902 | H2O + jasmonoyl-CoA <-> H(+) + CoA + (+)-7-iso-jasmonate | intracellular | 3.1.2.20, 3.2.1.- | MetaCyc_GHKA_1695_MONOMER or MetaCyc_GHKA_4531_MONOMER or MetaCyc_GHKA_6994_MONOMER | -

Genes: MetaCyc_GHKA_1378_MONOMER, MetaCyc_GHKA_2524_MONOMER, MetaCyc_GHKA_3788_MONOMER, MetaCyc_GHKA_5469_MONOMER, MetaCyc_GHKA_9930_MONOMER, MetaCyc_GHKA_1089_MONOMER, MetaCyc_GHKA_1674_MONOMER, MetaCyc_GHKA_1732_MONOMER, MetaCyc_GHKA_2637_MONOMER, MetaCyc_GHKA_3221_MONOMER, MetaCyc_GHKA_3679_MONOMER, MetaCyc_GHKA_4110_MONOMER, MetaCyc_GHKA_4601_MONOMER, MetaCyc_GHKA_4625_MONOMER, MetaCyc_GHKA_4899_MONOMER, MetaCyc_GHKA_6368_MONOMER, MetaCyc_GHKA_8232_MONOMER, MetaCyc_GHKA_8733_MONOMER, MetaCyc_GHKA_9921_MONOMER, MetaCyc_GHKA_9929_MONOMER, MetaCyc_GHKA_5578_MONOMER, MetaCyc_GHKA_7345_MONOMER, MetaCyc_GHKA_8732_MONOMER, MetaCyc_GHKA_1695_MONOMER, MetaCyc_GHKA_4531_MONOMER, MetaCyc_GHKA_6994_MONOMER

Subsystem: alpha-Linolenic acid metabolism